NAD metabolism in Providencia rustigianii DSM 4541
Subsystem of AGORA 1.03 Providencia rustigianii DSM 4541, a genome-scale metabolic model of Providencia rustigianii DSM 4541. It holds 19 reactions and 38 genes.

1. L-aspartate oxidase (ASPO1), EC 1.4.3.16, 1.4.3.2
   L-aspartate(1-) + H2O + O2 -> Hydrogen peroxide + Ammonium + Oxaloacetate  (cytosol)
   Genes: 500637.6.peg.2329 or 500637.6.peg.6036

2. L-aspartate oxidase (ASPO6), EC 1.4.3.16
   L-aspartate(1-) + O2 -> Hydrogen peroxide + H+ + Iminoaspartate  (cytosol)
   Genes: 500637.6.peg.2329 or 500637.6.peg.6036

3. quinolinate synthase (QULNS), EC 2.5.1.72
   Dihydroxyacetone phosphate + Iminoaspartate -> 2 H2O + phosphate + quinolinate(2-)  (cytosol)
   Genes: 500637.6.peg.2693 or 500637.6.peg.4541

4. Nicotinate-Nucleotide Diphosphorylase (Carboxylating) (NNDPR), EC 2.4.2.19
   2 H+ + 5-Phospho-alpha-D-ribose 1-diphosphate + quinolinate(2-) -> CO2 + Nicotinate D-ribonucleotide + Diphosphate  (cytosol)
   Genes: 500637.6.peg.2157 or 500637.6.peg.6209

5. Nicotinate-Nucleotide Adenylyltransferase (NNATr), EC 2.7.7.1, 2.7.7.18
   ATP + H+ + Nicotinate D-ribonucleotide -> Deamino-NAD+ + Diphosphate  (cytosol)
   Genes: 500637.6.peg.2630 or 500637.6.peg.4604

6. NAD synthase (nh3) (NADS1), EC 6.3.1.5, 6.3.5.1
   ATP + Deamino-NAD+ + Ammonium -> AMP + H+ + NAD+ + Diphosphate  (cytosol)
   Genes: 500637.6.peg.2420 or 500637.6.peg.5944

7. NAD Synthase (Glutamine-Hydrolysing) (NADS2), EC 6.3.5.1
   ATP + Deamino-NAD+ + L-glutamine + H2O -> AMP + L-glutamate(1-) + H+ + NAD+ + Diphosphate  (cytosol)
   Genes: 500637.6.peg.2420 or 500637.6.peg.5944

8. Nicotinate D-Ribonucleotide Phosphohydrolase (NT5C), EC 3.1.3.-, 3.1.3.5
   H2O + Nicotinate D-ribonucleotide -> Nicotinate D-ribonucleoside + phosphate  (cytosol)
   Genes: 500637.6.peg.1831 or 500637.6.peg.2034 or 500637.6.peg.5717 or 500637.6.peg.6332

9. L-aspartate oxidase (ASPO7)
   L-aspartate(1-) + FMN -> Reduced FMN + H+ + Iminoaspartate  (cytosol)
   Genes: 500637.6.peg.2329 or 500637.6.peg.6036

10. NAD Kinase (NADK), EC 2.7.1.23
   ATP + NAD+ -> ADP + H+ + NADP+  (cytosol)
   Genes: 500637.6.peg.2319 or 500637.6.peg.6046

11. NAD kinase (dTTP) (NADK2), EC 2.7.1.23
   dTTP + NAD+ -> dTDP + H+ + NADP+  (cytosol)
   Genes: 500637.6.peg.2319 or 500637.6.peg.6046

12. nicotinamide-nucleotide adenylyltransferase (NMNAT), EC 2.7.7.1, 2.7.7.18
   ATP + H+ + NMN -> NAD+ + Diphosphate  (cytosol)
   Genes: 500637.6.peg.351 or 500637.6.peg.6739

13. NMN phosphatase (NMNPH)
   ADP + H+ + NMN -> ATP + N-Ribosylnicotinamide  (cytosol)
   Genes: 500637.6.peg.351 or 500637.6.peg.6739

14. Purine-Nucleoside Phosphorylase (PNP), EC 2.4.2, 2.4.2.1
   phosphate + N-Ribosylnicotinamide <-> H+ + Nicotinamide + alpha-D-Ribose 1-phosphate  (cytosol)
   Genes: 500637.6.peg.3209 or 500637.6.peg.335 or 500637.6.peg.3738 or 500637.6.peg.6754

15. nicotinamidase (NNAM), EC 3.5.1.19
   H2O + Nicotinamide -> Nicotinate + Ammonium  (cytosol)
   Genes: 500637.6.peg.3296 or 500637.6.peg.3651

16. NAPRTase (NAPRT), EC 2.4.2.11
   H+ + Nicotinate + 5-Phospho-alpha-D-ribose 1-diphosphate -> Nicotinate D-ribonucleotide + Diphosphate  (cytosol)
   Genes: 500637.6.peg.3452 or 500637.6.peg.4308

17. Nucleotide Phosphatase (NP1), EC 2.4.2.1
   H+ + Nicotinate + alpha-D-Ribose 1-phosphate -> Nicotinate D-ribonucleoside + phosphate  (cytosol)
   Genes: (500637.6.peg.1815 and 500637.6.peg.1819) or (500637.6.peg.5729 and 500637.6.peg.5733)

18. NAD(P) transhydrogenase (B-specific) (THD1)
   NAD+ + NADPH <-> NADH + NADP+  (cytosol)
   Genes: (500637.6.peg.3019 and 500637.6.peg.3020 and 500637.6.peg.3021) or (500637.6.peg.3848 and 500637.6.peg.3849 and 500637.6.peg.3850) or (500637.6.peg.465 and 500637.6.peg.7138)

19. NAD(P) transhydrogenase (THD2), EC 1.6.1.1
   2 H+ [extracellular space] + NADH [cytosol] + NADP+ [cytosol] -> 2 H+ [cytosol] + NAD+ [cytosol] + NADPH [cytosol]
   Genes: (500637.6.peg.3019 and 500637.6.peg.3020 and 500637.6.peg.3021 and 500637.6.peg.3848 and 500637.6.peg.3849 and 500637.6.peg.3850) or (500637.6.peg.465 and 500637.6.peg.7138)

Genes: 500637.6.peg.2329, 500637.6.peg.6036, 500637.6.peg.2319, 500637.6.peg.6046, 500637.6.peg.2420, 500637.6.peg.5944, 500637.6.peg.3452, 500637.6.peg.4308, 500637.6.peg.351, 500637.6.peg.6739, 500637.6.peg.3296, 500637.6.peg.3651, 500637.6.peg.2630, 500637.6.peg.4604, 500637.6.peg.2157, 500637.6.peg.6209, 500637.6.peg.1815, 500637.6.peg.1819, 500637.6.peg.5729, 500637.6.peg.5733, 500637.6.peg.1831, 500637.6.peg.2034, 500637.6.peg.5717, 500637.6.peg.6332, 500637.6.peg.3209, 500637.6.peg.335, 500637.6.peg.3738, 500637.6.peg.6754, 500637.6.peg.2693, 500637.6.peg.4541, 500637.6.peg.3019, 500637.6.peg.3020, 500637.6.peg.3021, 500637.6.peg.3848, 500637.6.peg.3849, 500637.6.peg.3850, 500637.6.peg.465, 500637.6.peg.7138